One subsystem of GCA_013009555.1 (dienerlab/2026_strain_course), a genome-scale metabolic model of an organism or community that the file does not name: 3 reactions and 1 gene.

1. Acetate:CoA ligase (AMP-forming), EC 6.2.1.1
   ATP + CoA + Acetate => H+ + AMP + PPi + Acetyl-CoA  (cytosol)
   Genes: CP046176_1_3808

2. ATP:acetate adenylyltransferase, EC 6.2.1.1
   ATP + Acetate => PPi + Acetyl adenylate  (cytosol)
   Genes: CP046176_1_3808

3. acetyl adenylate:CoA acetyltransferase, EC 6.2.1.1
   CoA + Acetyl adenylate => H+ + AMP + Acetyl-CoA  (cytosol)
   Genes: CP046176_1_3808

Subsystem: PWY-8328